Alginate biosynthesis in an organism or community that the file does not name
Subsystem of SRR9205757.asm1 (Gibbons-Lab/2021_microbiome_course_data), a genome-scale metabolic model of an organism or community that the file does not name. It holds 4 reactions and 2 genes.
The model file names no subsystems; reactions are grouped by the subsystem or pathway that their identifiers have in BiGG, VMH, KEGG or MetaCyc, so a group may be only a fragment of its pathway.

reaction | equation | compartment | EC | gene rule | PMID
GDPMANNDH: GDP mannose 6 dehydrogenase | GDP-D-mannose + H2O + 2 Nicotinamide adenine dinucleotide => GDP D mannuronate + 3 H+ + 2 Nicotinamide adenine dinucleotide - reduced | cytosol | - | k141_350_120 | -
PALGSKT: Prealginate biosynthesis from KT2440 | 5 GDP D mannuronate [cytosol] + H2O [cytosol] => 5 GDP [cytosol] + 5 H+ [periplasm] + Prealginate KT2440 beta 1 4 linked copolymers of beta D mannuronic acid 5 units [periplasm] | several | - | - | -
ALGAC5: O Acetylation of Alginate  5 units   acetyl coa dependent | 5 Acetyl-CoA [cytosol] + Prealginate KT2440 beta 1 4 linked copolymers of beta D mannuronic acid 5 units [periplasm] => Alginate 5 units of D mannuronate completelly acetylated [periplasm] + 5 Coenzyme A [cytosol] | several | - | k141_110_78 | -
ALGSex6: Alginate secretion  AlgE dependent | Alginate 5 units of D mannuronate completelly acetylated [periplasm] => Alginate 5 units of D mannuronate completelly acetylated [extracellular space] | several | - | - | -